Nitrotoluene degradation in Escherichia coli O83:H1 (strain NRG 857C / AIEC)
Subsystem of Path2Models BMID000000142659, a genome-scale metabolic model of Escherichia coli O83:H1 (strain NRG 857C / AIEC). It holds 4 reactions and 7 genes.
The model assigns no subsystems; reactions are grouped by the KEGG pathway of their KEGG reaction, so a group may be only a fragment of its pathway. Arrows are two-way because the pipeline did not curate directions.

reaction | equation | compartment | EC | gene rule | PMID
R08034 | 2,4-Diamino-6-nitrotoluene <=> 2,4-Diamino-6-hydroxylaminotoluene | intracellular | 1.12.7.2, 1.12.99.6, 1.2.7.1, 1.2.7.4, 1.2.99.2, 2.1.1.245 | NRG857_04420 or NRG857_04425 or NRG857_14860 or NRG857_14875 | -
R08042 | H2O + 2-hydroxylamino-4,6-dinitrotoluene + 2 NAD(+) <=> 2 H(+) + 2 NADH(2-) + 2,4,6-trinitrotoluene | intracellular | 1.-.-.- | NRG857_02600 or NRG857_03835 or NRG857_08270 | -
R08017 | 2 H(+) + 2 NADH(2-) + 2,4,6-trinitrotoluene <=> 4-hydroxylamino-2,6-dinitrotoluene + H2O + 2 NAD(+) | intracellular | 1.-.-.- | NRG857_02600 or NRG857_03835 or NRG857_08270 | -
R08014 | 2 H(+) + 2,4,6-trinitrotoluene + 2 NADPH <=> 4-hydroxylamino-2,6-dinitrotoluene + H2O + 2 NADP(+) | intracellular | 1.-.-.-, 1.7.1.- | NRG857_02600 or NRG857_03835 or NRG857_08270 | -